Phenylalanine, tyrosine and tryptophan biosynthesis in Bifidobacterium adolescentis
Subsystem of Bifidobacterium_adolescentis (ChildrenGutMicrobialGEMs), a genome-scale metabolic model of Bifidobacterium adolescentis. It holds 17 reactions.

1. Phosphoenolpyruvate:D-erythrose-4-phosphate (rxn01332), EC 2.5.1.54
   H2O + Phosphoenolpyruvate + D-Erythrose4-phosphate → H+ + Phosphate + DAHP  (cytosol)
   KEGG R01826

2. 2-Dehydro-3-deoxy-D-arabino-heptonate 7-phosphate phosphate-lyase (rxn02212), EC 4.2.3.4
   DAHP → H+ + Phosphate + 5-Dehydroquinate  (cytosol)
   KEGG R03083

3. 3-Dehydroquinate hydro-lyase (rxn02213), EC 4.2.1.10
   5-Dehydroquinate → H2O + 3-Dehydroshikimate  (cytosol)
   KEGG R03084

4. Shikimate:NADP+ 5-oxidoreductase (rxn01740), EC 1.1.1.25
   NADP + Shikimate ⇌ H+ + NADPH + 3-Dehydroshikimate  (cytosol)
   KEGG R02413

5. L-arogenate:NAD+ oxidoreductase (rxn00525), EC 1.3.1.43
   NAD + Pretyrosine → CO2 + NADH + L-Tyrosine  (cytosol)
   KEGG R00732

6. 1-(2-Carboxyphenylamino)-1-deoxy-D-ribulose-5-phosphate (rxn02507), EC 4.1.1.48
   H+ + 1-(2-carboxyphenylamino)-1-deoxyribulose 5-phosphate ⇌ CO2 + H2O + Indoleglycerol phosphate  (cytosol)
   KEGG R03508

7. (1S,2R)-1-C-(indol-3-yl)glycerol 3-phosphate (rxn01682), EC 4.1.2.8
   Indoleglycerol phosphate ⇌ Glyceraldehyde3-phosphate + indol  (cytosol)
   KEGG R02340

8. L-Serine hydro-lyase (adding indoleglycerol-phosphate) (rxn00474), EC 4.2.1.122
   indol + L-Serine → H2O + L-Tryptophan  (cytosol)
   KEGG R00674

9. L-Aspartate:2-oxoglutarate aminotransferase (rxn01270), EC 2.6.1.57
   Oxaloacetate + Pretyrosine ⇌ L-Aspartate + Prephenate  (cytosol)
   KEGG R01731

10. Prephenate hydro-lyase (decarboxylating) (rxn01000), EC 4.2.1.51
   H+ + Prephenate → CO2 + H2O + Phenylpyruvate  (cytosol)
   KEGG R01373

11. 5-O-(1-Carboxyvinyl)-3-phosphoshikimate phosphate-lyase (rxn01255), EC 4.2.3.5
   5-O--1-Carboxyvinyl-3-phosphoshikimate → H+ + Phosphate + Chorismate  (cytosol)
   KEGG R01714

12. Chorismate pyruvate-lyase (amino-accepting) (rxn00726), EC 4.1.3.27
   NH3 + Chorismate ⇌ H+ + H2O + Pyruvate + Anthranilate  (cytosol)
   KEGG R00985

13. N-(5-Phospho-D-ribosyl)anthranilate:pyrophosphate (rxn00791), EC 2.4.2.18
   PPi + N-5-phosphoribosyl-anthranilate ⇌ PRPP + Anthranilate  (cytosol)
   KEGG R01073

14. Chorismate pyruvate-lyase (amino-accepting) (rxn00727), EC 4.1.3.27
   L-Glutamine + Chorismate → H+ + Pyruvate + L-Glutamate + Anthranilate  (cytosol)
   KEGG R00986

15. L-arogenate:NAD+ oxidoreductase (rxn00526), EC 1.3.1.43
   NADP + Pretyrosine → CO2 + NADPH + L-Tyrosine  (cytosol)
   KEGG R00733

16. ATP:shikimate 3-phosphotransferase (rxn01739), EC 2.7.1.71
   ATP + Shikimate ⇌ ADP + 3-phosphoshikimate  (cytosol)
   KEGG R02412

17. N-(5-Phospho-beta-D-ribosyl)anthranilate ketol-isomerase (rxn02508), EC 5.3.1.24
   1-(2-carboxyphenylamino)-1-deoxyribulose 5-phosphate → N-5-phosphoribosyl-anthranilate  (cytosol)
   Genes: unknown gene
   KEGG R03509